CoA synthesis in Bacillus cereus VD045
Subsystem of AGORA2 Bacillus cereus VD045, a genome-scale metabolic model of Bacillus cereus VD045, version 2.01. It holds 12 reactions and 15 genes.

reaction | equation | compartment | EC | gene rule | PMID
ACPS1: acyl-carrier protein synthase | apoprotein + CoA => acyl carrier protein + H+ + adenosine 3,5-bismonophosphate(4-) | cytosol | 2.7.8.7 | IIE_RS29790 | -
r0578: ATP:Pantothenate 4-Phosphotransferase | ATP + pantetheine <=> ADP + H+ + Pantetheine 4-phosphate | cytosol | 2.7.1.33 | 1053225.3.2120_8.peg or 1053225.3.4864_9.peg | -
PTPAT: Phosphopantetheine Adenylyltransferase (Ec 2.7.7.3) | ATP + H+ + Pantetheine 4-phosphate => Dephospho-CoA + Diphosphate | cytosol | - | 1053225.3.1028_15.peg or 1053225.3.5728_16.peg | -
DPCOAK: Dephospho Coenzyme A Kinase | ATP + Dephospho-CoA => ADP + CoA + H+ | cytosol | 2.7.1.24 | 1053225.3.317_12.peg | -
2DHPL: 2 dehydropantoate formaldehyde lyase 3 methyl 2 oxobutanoate forming | 2-Dehydropantoate <=> 3-methyl-2-oxobutanoate + formaldehyde | cytosol | - | IIE_RS27755 | -
MOHMT: 3-methyl-2-oxobutanoate hydroxymethyltransferase | 3-methyl-2-oxobutanoate + H2O + 5,10-Methylenetetrahydrofolate => 2-Dehydropantoate + 5,6,7,8-Tetrahydrofolate | cytosol | 2.1.2.11 | 1053225.3.3443.peg | -
DPR: 2-dehydropantoate 2-reductase | 2-Dehydropantoate + H+ + NADPH => NADP+ + (R)-Pantoate | cytosol | 1.1.1.169 | 1053225.3.1103.peg or 1053225.3.3113.peg | -
PANTS: pantothenate synthase | beta-alanine + ATP + (R)-Pantoate => AMP + H+ + (R)-Pantothenate + Diphosphate | cytosol | 6.3.2.1 | 1053225.3.3442.peg | -
PNTK: Pantothenate Kinase | ATP + (R)-Pantothenate => D-4-Phosphopantothenate + ADP + H+ | cytosol | 2.7.1.33 | 1053225.3.2120_8.peg or 1053225.3.4864_9.peg | -
PPNCL3: Phosphopantothenate-Cysteine Ligase | D-4-Phosphopantothenate + ATP + L-cysteine => N-((R)-4-Phosphopantothenoyl)-L-cysteine + AMP + H+ + Diphosphate | cytosol | 6.3.2.-, 6.3.2.5 | IIE_RS10480 or IIE_RS05850 | -
PPCDC: Phosphopantothenoylcysteine Decarboxylase | N-((R)-4-Phosphopantothenoyl)-L-cysteine + H+ => CO2 + Pantetheine 4-phosphate | cytosol | 4.1.1.36 | 1053225.3.1156.peg | -
r0671: (R)-4-Phosphopantothenate:L-Cysteine Ligase Ec:6.3.2.5 | D-4-Phosphopantothenate + CTP + L-cysteine => N-((R)-4-Phosphopantothenoyl)-L-cysteine + CMP + H+ + Diphosphate | cytosol | 6.3.2.5 | 1053225.3.1156.peg or 1053225.3.2095.peg | -

Genes: IIE_RS27755, IIE_RS29790, 1053225.3.317_12.peg, 1053225.3.1103.peg, 1053225.3.3113.peg, 1053225.3.3443.peg, 1053225.3.3442.peg, 1053225.3.2120_8.peg, 1053225.3.4864_9.peg, 1053225.3.1156.peg, IIE_RS10480, IIE_RS05850, 1053225.3.1028_15.peg, 1053225.3.5728_16.peg, 1053225.3.2095.peg